# Carbon fixation pathways in prokaryotes - Enterobacter sp. ODB01
KEGG pathway end00720
Organism: Enterobacter sp. ODB01 (Prokaryotes > Bacteria > Enterobacteria > Enterobacter)
Derived from the reference map by orthology, which does not show that the pathway is active here.
Class: Metabolism > Energy metabolism

[Phosphate acetyltransferase-acetate kinase pathway, acetyl-CoA => acetate (module M00579, complete in this genome)]
1. Acetyl-CoA <=> Acetyl phosphate. Acetyl-CoA + Orthophosphate <=> CoA + Acetyl phosphate (R00230, EC 2.3.1.8). Catalysed by phosphate acetyltransferase: A4308_20200.
2. Acetyl phosphate <=> Acetate. ATP + Acetate <=> ADP + Acetyl phosphate (R00315, EC 2.7.2.1). Catalysed by acetate kinase: A4308_20195.

[Reductive citrate cycle (Arnon-Buchanan cycle) (module M00173, partly present)]
1. Acetyl-CoA => Pyruvate. 2 Reduced ferredoxin + Acetyl-CoA + CO2 + 2 H+ <=> 2 Oxidized ferredoxin + Pyruvate + CoA (R01196, EC 1.2.7.1). Catalysed by pyruvate-ferredoxin/flavodoxin oxidoreductase: A4308_16405. Alternatively: Pyruvate + CoA + Oxidized flavodoxin <=> Acetyl-CoA + CO2 + Reduced flavodoxin (R10866, EC 1.2.8.1). Catalysed by pyruvate-ferredoxin/flavodoxin oxidoreductase: A4308_16405.
2. Pyruvate => Phosphoenolpyruvate. ATP + Pyruvate + H2O <=> AMP + Phosphoenolpyruvate + Orthophosphate (R00199, EC 2.7.9.2). Catalysed by pyruvate, water dikinase: A4308_13965.
3. Phosphoenolpyruvate => Oxaloacetate. Orthophosphate + Oxaloacetate <=> H2O + Phosphoenolpyruvate + CO2 (R00345, EC 4.1.1.31). Catalysed by phosphoenolpyruvate carboxylase: A4308_06530.
4. Oxaloacetate => (S)-Malate. (S)-Malate + NAD+ <=> Oxaloacetate + NADH + H+ (R00342, EC 1.1.1.37). Catalysed by malate dehydrogenase: A4308_04575.
5. (S)-Malate <=> Fumarate. (S)-Malate <=> Fumarate + H2O (R01082, EC 4.2.1.2). Catalysed by fumarate hydratase D: A4308_14145; fumarate hydratase, class I: A4308_14435, A4308_18940; fumarate hydratase, class II: fumC (A4308_14440).
6. Fumarate <=> Succinate. Quinone + Succinate <=> Hydroquinone + Fumarate (R02164, EC 1.3.5.1). Catalysed by succinate dehydrogenase flavoprotein subunit: sdhA (A4308_10345); succinate dehydrogenase iron-sulfur subunit: sdhB (A4308_10350); succinate dehydrogenase cytochrome b subunit: sdhC (A4308_10335); succinate dehydrogenase membrane anchor subunit: sdhD (A4308_10340); succinate dehydrogenase flavoprotein subunit: A4308_00860; succinate dehydrogenase iron-sulfur subunit: A4308_00865; succinate dehydrogenase subunit C: A4308_00870; succinate dehydrogenase subunit D: A4308_00875. Alternatively: Succinate + NAD+ <=> Fumarate + NADH + H+ (R00402, EC 1.3.1.6). Catalysed by fumarate reductase (NADH): A4308_18930.
7. Succinate => Succinyl-CoA. ATP + Succinate + CoA <=> ADP + Orthophosphate + Succinyl-CoA (R00405, EC 6.2.1.5). Catalysed by succinyl-CoA synthetase alpha subunit: A4308_10370; succinyl-CoA synthetase beta subunit: sucC (A4308_10365).
8. Succinyl-CoA => 2-Oxoglutarate. Reaction R01197. No gene is listed for this step.
9. 2-Oxoglutarate => Isocitrate. Isocitrate + NADP+ <=> 2-Oxoglutarate + CO2 + NADPH + H+ (R00267, EC 1.1.1.42). Catalysed by isocitrate dehydrogenase: A4308_13500.
10. Isocitrate => cis-Aconitate. Isocitrate <=> cis-Aconitate + H2O (R01900, EC 4.2.1.3). Catalysed by aconitate hydratase A / 2-methylisocitrate dehydratase: A4308_16730.
11. cis-Aconitate => Citrate. Citrate <=> cis-Aconitate + H2O (R01325, EC 4.2.1.3). Catalysed by aconitate hydratase A / 2-methylisocitrate dehydratase: A4308_16730.
12. Citrate => (3S)-Citryl-CoA. Reaction R01322. No gene is listed for this step.
13. (3S)-Citryl-CoA => Oxaloacetate + Acetyl-CoA. Reaction R00354. No gene is listed for this step.

[Further reactions]
* Acetyl-CoA => Malonyl-CoA. ATP + Acetyl-CoA + HCO3- <=> ADP + Orthophosphate + Malonyl-CoA (R00742, EC 6.4.1.2). Catalysed by acetyl-CoA carboxylase, biotin carboxylase subunit: A4308_04695; acetyl-CoA carboxylase carboxyl transferase subunit beta: A4308_20320; acetyl-CoA carboxylase biotin carboxyl carrier protein: A4308_04690.
* Acetoacetyl-CoA => Acetyl-CoA. 2 Acetyl-CoA <=> CoA + Acetoacetyl-CoA (R00238, EC 2.3.1.9). Catalysed by acetyl-CoA C-acetyltransferase: A4308_02825, A4308_13905.
* CO2 => Formate. CO2 + Hydrogen <=> Formate (R12754, EC 1.17.98.5). Catalysed by formate dehydrogenase (hydrogenase) / hydrogen-dependent carbon dioxide reductase: A4308_01155, A4308_01160, A4308_14045.
* 10-Formyltetrahydrofolate => 5,10-Methenyltetrahydrofolate. 5,10-Methenyltetrahydrofolate + H2O <=> 10-Formyltetrahydrofolate + H+ (R01655, EC 3.5.4.9). Catalysed by methylenetetrahydrofolate dehydrogenase (NADP+) / methenyltetrahydrofolate cyclohydrolase: A4308_09340.
* 5,10-Methenyltetrahydrofolate => 5,10-Methylenetetrahydrofolate. 5,10-Methylenetetrahydrofolate + NADP+ <=> 5,10-Methenyltetrahydrofolate + NADPH (R01220, EC 1.5.1.5). Catalysed by methylenetetrahydrofolate dehydrogenase (NADP+) / methenyltetrahydrofolate cyclohydrolase: A4308_09340.
* 5,10-Methylenetetrahydrofolate => 5-Methyltetrahydrofolate. 5-Methyltetrahydrofolate + NAD+ <=> 5,10-Methylenetetrahydrofolate + NADH + H+ (R07168, EC 1.5.1.54). Catalysed by methylenetetrahydrofolate reductase (NADH): metF (A4308_06555).
* Acetate => Acetyl-CoA. ATP + Acetate + CoA <=> AMP + Diphosphate + Acetyl-CoA (R00235, EC 6.2.1.1). Catalysed by acetyl-CoA synthetase: A4308_01175.

[Modules complete in this genome]
* Phosphate acetyltransferase-acetate kinase pathway, acetyl-CoA => acetate (M00579)
